PHAs Metabolism in an organism or community that the file does not name
Subsystem of W295_S160.asm1 (Gibbons-Lab/2023_cdiff_venturelli), a genome-scale metabolic model of an organism or community that the file does not name. It holds 4 reactions.
The model file names no subsystems; reactions are grouped by the subsystem or pathway that their identifiers have in BiGG, VMH, KEGG or MetaCyc, so a group may be only a fragment of its pathway.

1. R 3 Hydroxyacid Acyl CoA Synthetase  C101 (ACSPHAC101)
   3 Hydroxy 4Z decenic acid + ATP + CoA -> 3 Hydroxy 4Z decenoyl CoA + AMP + Diphosphate  (cytosol)

2. 3 hydroxyacyl Coa dehydratase   R  3 hydroxy  4Z  decenyl CoA (RECOAH26)
   3 Hydroxy 4Z decenoyl CoA <-> 2 trans 4 cis decadienoyl CoA + H2O  (cytosol)

3. 3 hydroxyacyl Coa dehydratase   3R  3 hydroxydecanoyl CoA (RECOAH4)
   (R)-Hydroxydecanoyl-CoA <-> Trans-Dec-2-enoyl-CoA + H2O  (cytosol)

4. R hydroxy acyl CoA thioesterase  C100 (RHACOAE100)
   (R)-Hydroxydecanoyl-CoA + H2O -> 3 hydroxydecanoic acid + CoA + H+  (cytosol)